# Cardiolipin Biosynthesis CL(13:0/13:0/i-15:0/i-20:0) (SMP0303395)

Organism: Mus musculus
Category: Metabolite Pathway / Metabolic

## Summary
Cardiolipin (CL) is an important component of the inner mitochondrial membrane where it constitutes about 20% of the total lipid composition. It is essential for the optimal function of numerous enzymes that are involved in mitochondrial energy metabolism (Wikipedia). Cardiolipin biosynthesis occurs mainly in the mitochondria, but there also exists an alternative synthesis route for CDP-diacylglycerol that takes place in the endoplasmic reticulum. This second route may supplement this pathway. All membrane-localized enzymes are coloured dark green in the image. First, dihydroxyacetone phosphate (or glycerone phosphate) from glycolysis is used by the cytosolic enzyme glycerol-3-phosphate dehydrogenase [NAD(+)] to synthesize sn-glycerol 3-phosphate. Second, the mitochondrial outer membrane enzyme glycerol-3-phosphate acyltransferase esterifies an acyl-group to the sn-1 position of sn-glycerol 3-phosphate to form 1-acyl-sn-glycerol 3-phosphate (lysophosphatidic acid or LPA). Third, the enzyme 1-acyl-sn-glycerol-3-phosphate acyltransferase converts LPA into phosphatidic acid (PA or 1,2-diacyl-sn-glycerol 3-phosphate) by esterifying an acyl-group to the sn-2 position of the glycerol backbone. PA is then transferred to the inner mitochondrial membrane to continue cardiolipin synthesis. Fourth, magnesium-dependent phosphatidate cytidylyltransferase catalyzes the conversion of PA into CDP-diacylglycerol. Fifth, CDP-diacylglycerol--glycerol-3-phosphate 3-phosphatidyltransferase synthesizes phosphatidylglycerophosphate (PGP). Sixth, phosphatidylglycerophosphatase and protein-tyrosine phosphatase dephosphorylates PGP to form phosphatidylglycerol (PG). Last, cardiolipin synthase catalyzes the synthesis of cardiolipin by transferring a phosphatidyl group from a second CDP-diacylglycerol to PG. It requires a divalent metal cation cofactor.

## Proteins
Glycerol-3-phosphate dehydrogenase [NAD(+)], cytoplasmic (Gpd1, P13707); Glycerol-3-phosphate dehydrogenase [NAD(+)], cytoplasmic (Gpd1, Q5DTS5); 1-Acyl-sn-glycerol-3-phosphate acyltransferase epsilon (Agpat5, Q9D1E8); 1-acyl-sn-glycerol-3-phosphate acyltransferase epsilon (Agpat5, Q8CGN6); Phosphatidate cytidylyltransferase 2 (Cds2, Q99L43); Phosphatidate cytidylyltransferase 2 (Cds2, Q6NSU1); CDP-diacylglycerol--glycerol-3-phosphate 3-phosphatidyltransferase, mitochondrial (Pgs1, Q8BHF7); CDP-diacylglycerol--glycerol-3-phosphate 3-phosphatidyltransferase, mitochondrial (Pgs1, Q8R4R7); Phosphatidylglycerophosphatase and protein-tyrosine phosphatase 1 (Ptpmt1, Q66GT5); Phosphatidylglycerophosphatase and protein-tyrosine phosphatase 1 (Ptpmt1, Q9D622); Glycerol-3-phosphate acyltransferase; Cardiolipin synthase

## Genes in the diagram
Gpam, Crls1

## Metabolites
CDP-DG(i-15:0/i-20:0); Coenzyme A; Cytidine monophosphate; Cytidine triphosphate; Dihydroxyacetone phosphate; Glycerol 3-phosphate; Hydrogen Ion; NAD; NADH; PG(16:0/16:0); Phosphate; Pyrophosphate; Tridecanoyl-CoA; Water

## Reactions among these elements
1. Dihydroxyacetone phosphate + NADH => Glycerol 3-phosphate + NAD; catalysed by Glycerol-3-phosphate dehydrogenase [NAD(+)], cytoplasmic (Gpd1)

## References
PMID 3027100, PMID 3755721, PMID 3015943, PMID 1721057, PMID 16682971, PMID 16141072